One subsystem of blankName (saracardoso/Metabolic_Models), a genome-scale metabolic model of Homo sapiens: 8 reactions and 40 genes.

1. MAR07598, EC 3.1.3.4
   2-acyl-1-alkyl-sn-glycero-3-phosphate + H2O => 1-alkyl-2-acylglycerol + Pi  (cytosol)
   Genes: PLPP1 or LPIN2 or PLPPR2 or PLPPR4 or PLPPR3 or LPIN3 or LPIN1 or PLPP2 or PLPP5 or PLPP3 or PLPP4

2. MAR07600, EC 2.7.8.2
   1-alkyl-2-acylglycerol + CDP-choline => 1-radyl-2-acyl-sn-glycero-3-phosphocholine + CMP + H+  (cytosol)
   Genes: CHPT1 or CEPT1

3. MAR07615, EC 3.1.1.4
   1-radyl-2-acyl-sn-glycero-3-phosphocholine + H2O => 1-organyl-2-lyso-sn-glycero-3-phosphocholine + H+ + fatty acid pool  (cytosol)
   Genes: PLA2G10 or PLA2G3 or PLA2G4C or PLA2G4A or PLA2G2D or PLA2G12A or PLA2G5 or PLA2G12B or PLA2G2F or PLA2G4D or PLB1 or PLA2G4F or JMJD7-PLA2G4B or PLA2G1B or PLAAT3 or PLA2G6 or PLA2G2C or PLA2G4E or PLA2G2A or PLA2G2E or PLA2G4B Closed in the default model.

4. MAR07614, EC 2.3.1.23
   1-organyl-2-lyso-sn-glycero-3-phosphocholine + acyl-CoA pool => 1-radyl-2-acyl-sn-glycero-3-phosphocholine + CoA  (cytosol)
   Genes: LPCAT2 or LPCAT3 or LPCAT1 or LPCAT4 Closed in the default model.

5. MAR07610, EC 2.7.8.2
   1-alkyl-2-acetyl-sn-glycerol + CDP-choline <=> 2-acetyl-1-alkyl-sn-glycero-3-phosphocholine + CMP + H+  (cytosol)
   Genes: CHPT1 or CEPT1

6. fatty acyl-CoA reduction
   2 H+ + 2 NADPH + acyl-CoA pool => CoA + 2 NADP+ + Hydroxy Alkyl Chain  (peroxisome)
   Genes: FAR2 or FAR1

7. MAR07602, EC 2.3.1.23
   1-(1-alkenyl)-sn-glycero-3-phosphoethanolamine + acyl-CoA pool => CoA + O-1-alk-1-enyl-2-acyl-sn-glycero-3-phosphoethanolamine  (cytosol)
   Genes: LPCAT2 or LPCAT3 or LPCAT1 or LPCAT4 Closed in the default model.

8. MAR07603, EC 3.1.1.4
   H2O + O-1-alk-1-enyl-2-acyl-sn-glycero-3-phosphoethanolamine => 1-(1-alkenyl)-sn-glycero-3-phosphoethanolamine + H+ + fatty acid pool  (cytosol)
   Genes: PLA2G10 or PLA2G3 or PLA2G4C or PLA2G4A or PLA2G2D or PLA2G12A or PLA2G5 or PLA2G12B or PLA2G2F or PLA2G4D or PLB1 or PLA2G4F or JMJD7-PLA2G4B or PLA2G1B or PLAAT3 or PLA2G6 or PLA2G2C or PLA2G4E or PLA2G2A or PLA2G2E or PLA2G4B Closed in the default model.

Genes: PLPP1, LPIN2, PLPPR2, PLPPR4, PLPPR3, LPIN3, LPIN1, PLPP2, PLPP5, PLPP3, PLPP4, CHPT1, CEPT1, LPCAT2, LPCAT3, LPCAT1, LPCAT4, PLA2G10, PLA2G3, PLA2G4C, PLA2G4A, PLA2G2D, PLA2G12A, PLA2G5, PLA2G12B, PLA2G2F, PLA2G4D, PLB1, PLA2G4F, JMJD7-PLA2G4B, PLA2G1B, PLAAT3, PLA2G6, PLA2G2C, PLA2G4E, PLA2G2A, PLA2G2E, PLA2G4B, FAR2, FAR1

Subsystem: Ether lipid metabolism